Stanieria-Cyanosphaera (paromita98/RECONSTRUCTION-OF-GENOME-SCALE-METABOLIC-MODEL): assimilatory sulfate reduction III
Organism: Stanieria cyanosphaera
5 reactions and 2 genes.

1. ATP:sulfate adenylyltransferase (rxn00379_c0), EC 2.7.7.4
   ATP + Sulfate <-> PPi + APS  (cytosol)
   Genes: NC_019748_1_2365130_2366248

2. AMP,sulfite:thioredoxin-disulfide oxidoreductase(adenosine-5'-phosphosulfate-forming) (rxn05256_c0), EC 1.8.4.10
   APS + trdrd -> H+ + AMP + Sulfite + trdox  (cytosol)

3. hydrogen-sulfide:NADP+ oxidoreductase (rxn00623_c0), EC 1.8.1.2
   3 H+ + 3 NADPH + Sulfite -> 3 H2O + 3 NADP + H2S  (cytosol)
   Genes: NC_019748_1_3412903_3414618

4. Hydrogen selenide:NADP+ oxidoreductase (rxn02570_c0), EC 1.8.1.2
   3 H2O + 4 NADP + Selenide <-> 2 H+ + 4 NADPH + Selenite  (cytosol)
   Genes: NC_019748_1_3412903_3414618

5. ATP:selenate adenylyltransferase (rxn03373_c0), EC 2.7.7.4
   ATP + Selenate -> PPi + H+ + Adenylylselenate  (cytosol)
   Genes: NC_019748_1_2365130_2366248